Path2Models BMID000000140766: Lipopolysaccharide biosynthesis
Organism: Desulfovibrio desulfuricans (strain G20)
18 reactions and 25 genes.
The model assigns no subsystems; reactions are grouped by the KEGG pathway of their KEGG reaction, so a group may be only a fragment of its pathway. Arrows are two-way because the pipeline did not curate directions.

1. D-glycero-beta-D-manno-heptose-7-phosphate aldose-ketose-isomerase (MNXR4759_i), EC 5.3.1.28
   sedoheptulose 7-phosphate(2-) <=> D-glycero-beta-D-manno-heptose 7-phosphate  (intracellular)
   Genes: Dde_2619
   KEGG R05645

2. D-glycero-beta-D-manno-heptose 1,7-bisphosphate 7-phosphohydrolase (MNXR2786_i), EC 3.1.3.82
   D-glycero-beta-D-manno-heptose 1,7-bisphosphate + H2O <=> D-glycero-beta-D-manno-heptose 1-phosphate + phosphate  (intracellular)
   Genes: Dde_1481 or MetaCyc_GH1L_1285_MONOMER
   KEGG R05647

3. ATP:D-glycero-beta-D-manno-heptose 1-phosphate adenylyltransferase (MNXR55602_i), EC 2.7.7.70
   H(+) + D-glycero-beta-D-manno-heptose 1-phosphate + ATP <=> diphosphate(3-) + ADP-D-glycero-D-manno-heptose(2-)  (intracellular)
   Genes: MetaCyc_GH1L_20_MONOMER
   KEGG R05644

4. ADP-D-glycero-D-manno-heptose 6-epimerase (MNXR55011_i), EC 5.1.3.20
   ADP-D-glycero-D-manno-heptose(2-) <=> ADP-L-glycero-beta-D-manno-heptose  (intracellular)
   Genes: Dde_3466 or MetaCyc_GH1L_3088_MONOMER
   KEGG R05176

5. CTP:3-deoxy-D-manno-octulosonate cytidylyltransferase (MNXR3174_i), EC 2.7.7.38
   H(+) + diphosphate(3-) + CMP-3-deoxy-D-manno-octulosonate <=> CTP(3-) + 3-deoxy-D-manno-octulosonate  (intracellular)
   Genes: Dde_3647 or Dde_3687 or MetaCyc_GH1L_3252_MONOMER or MetaCyc_GH1L_3286_MONOMER
   KEGG R03351

6. 3-Deoxy-D-manno-octulosonate-8-phosphate 8-phosphohydrolase (MNXR3175_i), EC 3.1.3.45
   phosphate + 3-deoxy-D-manno-octulosonate <=> 8-phosphonato-3-deoxy-D-manno-oct-2-ulosonate(3-) + H2O  (intracellular)
   Genes: Dde_1767 or MetaCyc_GH1L_1551_MONOMER
   KEGG R03350

7. phosphoenolpyruvate:D-arabinose-5-phosphate C-(1-carboxyvinyl)transferase (phosphate-hydrolysing, 2-carboxy-2-oxoethyl-forming) (MNXR3176_i), EC 2.5.1.55, 4.1.2.16
   D-arabinose 5-phosphate + H2O + phosphoenolpyruvate <=> 8-phosphonato-3-deoxy-D-manno-oct-2-ulosonate(3-) + phosphate  (intracellular)
   Genes: Dde_1766 or MetaCyc_GH1L_1550_MONOMER
   KEGG R03254

8. R05146 (MNXR37169_i), EC 2.3.1.-
   (KDO)2-(lauroyl)-lipid IVA + holo-[acyl-carrier protein] <=> a dodecanoyl-[acp] + (KDO)2-lipid IVA  (intracellular)
   Genes: Dde_1962
   KEGG R05146

9. CMP-3-deoxy-D-manno-oct-2-ulosonate:(KDO)-lipid IVA 3-deoxy-D-manno-oct-2-ulosonate transferase (MNXR3620_i), EC 2.4.99.13
   H(+) + CMP + (KDO)2-lipid IVA <=> (KDO)-lipid IVA + CMP-3-deoxy-D-manno-octulosonate  (intracellular)
   Genes: Dde_0367 or MetaCyc_GH1L_309_MONOMER
   KEGG R05074, R06285

10. CMP-3-deoxy-D-manno-oct-2-ulosonate:lipid IVA 3-deoxy-D-manno-oct-2-ulosonate transferase (MNXR3619_i), EC 2.4.99.12
   H(+) + (KDO)-lipid IVA + CMP <=> lipid IVA(4-) + CMP-3-deoxy-D-manno-octulosonate  (intracellular)
   Genes: Dde_0367 or MetaCyc_GH1L_309_MONOMER
   KEGG R04658

11. ATP:2,3,2',3'-tetrakis(3-hydroxytetradecanoyl)-D-glucosaminyl-beta-D-1,6-glucosaminyl-alpha-phosphate 4-O'-phosphotransferase (MNXR5010_i), EC 2.7.1.130
   H(+) + lipid IVA(4-) + ADP <=> lipid A disaccharide + ATP  (intracellular)
   Genes: Dde_2600 or MetaCyc_GH1L_2328_MONOMER
   KEGG R04657

12. UDP-2,3-bis(3-hydroxytetradecanoyl)glucosamine:2,3-bis-(3-hydroxytetradecanoyl)-alpha-D-glucosaminyl-1-phosphate 2,3-bis(3-hydroxytetradecanoyl)-glucosaminyltransferase (MNXR55674_i), EC 2.4.1.182
   H(+) + lipid A disaccharide + UDP <=> UDP-2,3-bis(3-hydroxytetradecanoyl)-D-glucosamine(2-) + lipid X(2-)  (intracellular)
   Genes: Dde_2185 or MetaCyc_GH1L_1957_MONOMER
   KEGG R04606

13. UDP-2,3-bis[(3R)-3-hydroxymyristoyl]-alpha-D-glucosamine 2,3-bis[(3R)-3-hydroxymyristoyl]-beta-D-glucosaminyl 1-phosphate phosphohydrolase (MNXR5314_i), EC 3.6.1.54
   2 H(+) + lipid X(2-) + UMP(2-) <=> UDP-2,3-bis(3-hydroxytetradecanoyl)-D-glucosamine(2-) + H2O  (intracellular)
   KEGG R04549

14. (3R)-3-hydroxymyristoyl-[acyl-carrier protein]:UDP-3-O-[(3R)-3-hydroxymyristoyl]-alpha-D-glucosamine N-acetyltransferase (MNXR36061_i), EC 2.3.1.191
   UDP-2,3-bis(3-hydroxytetradecanoyl)-D-glucosamine(2-) + holo-[acyl-carrier protein] <=> (3R)-3-Hydroxytetradecanoyl-[acyl-carrier protein] + UDP-3-O-[(3R)-3-hydroxytetradecanoyl]-D-glucosamine(1-)  (intracellular)
   Genes: Dde_1372
   KEGG R04550

15. (R)-3-Hydroxytetradecanoly-[acyl-carrier-protein]:UDP-N-acetyl-glucosamine 3-O-(3-hydroxytetradecanoyl)transferase (MNXR36064_i), EC 2.3.1.129
   UDP-3-O-[(3R)-3-hydroxytetradecanoyl]-N-acetyl-alpha-D-glucosamine + holo-[acyl-carrier protein] <=> (3R)-3-Hydroxytetradecanoyl-[acyl-carrier protein] + UDP-N-acetyl-alpha-D-glucosamine(2-)  (intracellular)
   Genes: Dde_1374
   KEGG R04567

16. UDP-3-O-[(3R)-3-hydroxymyristoyl]-N-acetylglucosamine amidohydrolase (MNXR56025_i), EC 3.5.1.108
   H2O + UDP-3-O-[(3R)-3-hydroxytetradecanoyl]-N-acetyl-alpha-D-glucosamine <=> UDP-3-O-[(3R)-3-hydroxytetradecanoyl]-D-glucosamine(1-) + acetate  (intracellular)
   Genes: Dde_2986 or MetaCyc_GH1L_2654_MONOMER
   KEGG R04587

17. D-glycero-alpha-D-manno-heptose 1,7-bisphosphate 7-phosphohydrolase (MNXR9056_i), EC 3.1.3.83
   H2O + D-glycero-alpha-D-manno-heptose 1,7-bisphosphate <=> D-glycero-alpha-D-manno-heptose 1-phosphate + phosphate  (intracellular)
   Genes: Dde_1481
   KEGG R09771

18. D-glycero-alpha-D-manno-heptose 7-phosphate aldose-ketose-isomerase (MNXR19003_i), EC 5.3.1.28
   sedoheptulose 7-phosphate(2-) <=> D-glycero-alpha-D-manno-heptose 7-phosphate  (intracellular)
   Genes: Dde_2619
   KEGG R09769

Genes: Dde_3647, Dde_3687, MetaCyc_GH1L_3252_MONOMER, MetaCyc_GH1L_3286_MONOMER, Dde_1767, MetaCyc_GH1L_1551_MONOMER, Dde_2600, MetaCyc_GH1L_2328_MONOMER, Dde_2185, MetaCyc_GH1L_1957_MONOMER, Dde_2619, Dde_1481, MetaCyc_GH1L_1285_MONOMER, Dde_1962, Dde_0367, MetaCyc_GH1L_309_MONOMER, Dde_3466, MetaCyc_GH1L_3088_MONOMER, Dde_1766, MetaCyc_GH1L_1550_MONOMER, Dde_1372, Dde_2986, MetaCyc_GH1L_2654_MONOMER, Dde_1374, MetaCyc_GH1L_20_MONOMER